Propanoate metabolism in Bacillus velezensis UCMB5036
Subsystem of AGORA2 Bacillus velezensis UCMB5036, a genome-scale metabolic model of Bacillus velezensis UCMB5036, version 2.01. It holds 9 reactions and 16 genes.

- Acetoacetate + ATP + CoA => Acetoacetyl-CoA + AMP + Diphosphate in the cytosol. Acetoacetyl Coenzyme A:Acetate Coa-Transferase (EC 6.2.1.16), encoded by (Bacillus_velezensis_UCMB5036__.RAST.CDS.416 or Bacillus_velezensis_UCMB5036__.RAST.CDS.2637 or Bacillus_velezensis_UCMB5036__.RAST.CDS.1867 or Bacillus_velezensis_UCMB5036__.RAST.CDS.1847 or Bacillus_velezensis_UCMB5036__.RAST.CDS.989 or Bacillus_velezensis_UCMB5036__.RAST.CDS.997 or Bacillus_velezensis_UCMB5036__.RAST.CDS.2245 or Bacillus_velezensis_UCMB5036__.RAST.CDS.3309) and unknown gene.
- (R)-methylmalonyl-CoA(5-) <=> (S)-methylmalonyl-CoA(5-) in the cytosol. methylmalonyl-CoA epimerase (EC 5.1.99.1), encoded by Bacillus_velezensis_UCMB5036__.RAST.CDS.2263.
- ATP + CoA + Propionate => ADP + phosphate + Propanoyl-CoA in the cytosol. Acetate Coenzyme A Ligase (ADP-Forming) (EC 6.2.1.13), encoded by Bacillus_velezensis_UCMB5036__.RAST.CDS.2758 and unknown gene.
- H2O + Oxaloacetate + Propanoyl-CoA => 2-methylcitrate(3-) + CoA + H+ in the cytosol. 2-Methylcitrate Synthase (EC 2.3.3.5), encoded by Bacillus_velezensis_UCMB5036__.RAST.CDS.2283.
- 2-methylcitrate(3-) => (Z)-but-2-ene-1,2,3-tricarboxylate + H2O in the cytosol. 2-methylcitrate dehydratase (EC 4.2.1.79), encoded by Bacillus_velezensis_UCMB5036__.RAST.CDS.2282.
- (Z)-but-2-ene-1,2,3-tricarboxylate + H2O <=> (2S,3R)-3-hydroxybutane-1,2,3-tricarboxylate in the cytosol. 2-Methylisocitrate Dehydratase (EC 4.2.1.99), encoded by Bacillus_velezensis_UCMB5036__.RAST.CDS.1812.
- (2S,3R)-3-hydroxybutane-1,2,3-tricarboxylate <=> Pyruvate + Succinate in the cytosol. methylisocitrate lyase (EC 4.1.3.30), encoded by Bacillus_velezensis_UCMB5036__.RAST.CDS.2281.
- phosphate + Propanoyl-CoA => CoA + Propanoyl phosphate in the cytosol. Phosphate acetyltransferase (EC 2.3.1.8), encoded by Bacillus_velezensis_UCMB5036__.RAST.CDS.3579.
- ADP + Propanoyl phosphate <=> ATP + Propionate in the cytosol. Propionate kinase (EC 2.7.2.1), encoded by Bacillus_velezensis_UCMB5036__.RAST.CDS.2721.

Genes: Bacillus_velezensis_UCMB5036__.RAST.CDS.416, Bacillus_velezensis_UCMB5036__.RAST.CDS.2637, Bacillus_velezensis_UCMB5036__.RAST.CDS.1867, Bacillus_velezensis_UCMB5036__.RAST.CDS.1847, Bacillus_velezensis_UCMB5036__.RAST.CDS.989, Bacillus_velezensis_UCMB5036__.RAST.CDS.997, Bacillus_velezensis_UCMB5036__.RAST.CDS.2245, Bacillus_velezensis_UCMB5036__.RAST.CDS.3309, Bacillus_velezensis_UCMB5036__.RAST.CDS.2758, Bacillus_velezensis_UCMB5036__.RAST.CDS.2282, Bacillus_velezensis_UCMB5036__.RAST.CDS.2281, Bacillus_velezensis_UCMB5036__.RAST.CDS.2283, Bacillus_velezensis_UCMB5036__.RAST.CDS.1812, Bacillus_velezensis_UCMB5036__.RAST.CDS.2263, Bacillus_velezensis_UCMB5036__.RAST.CDS.2721, Bacillus_velezensis_UCMB5036__.RAST.CDS.3579